One subsystem of S16_minglc_871_04-11-2021 (andreas-wagner-uzh/community-assembly-2022), a genome-scale metabolic model of an organism or community that the file does not name: 5 reactions.
The model file names no subsystems; reactions are grouped by the subsystem or pathway that their identifiers have in BiGG, VMH, KEGG or MetaCyc, so a group may be only a fragment of its pathway.

reaction | equation | compartment | EC | gene rule | PMID
Propanoate:CoA ligase (AMP-forming) | ATP + ppa <-> PPi + Propionyladenylate | cytosol | - | - | -
3-oxopropionyl-CoA:NAD+ oxidoreductase | NADPH + H+ + Malonyl-CoA <-> H2O + NADP + 3-Oxopropionyl-CoA | cytosol | - | - | -
Lactoyl-CoA hydro-lyase | H2O + Acrylyl-CoA -> Lactoyl-CoA | cytosol | - | - | -
Propane-1,2-diol hydro-lyase | 1,2-Propanediol -> H2O + Propanal | cytosol | - | - | -
(S)-2-Methyl-3-oxopropanoyl-CoA:pyruvate carboxyltransferase | Pyruvate + mmcoa-S <-> Oxaloacetate + Propionyl-CoA | cytosol | - | - | -

Subsystem: Propanoate metabolism